Threonine and Lysine Metabolism in Clostridium cochlearium NLAE zl C224
Subsystem of EMBL GEMs Clostridium cochlearium NLAE zl C224, a genome-scale metabolic model of Clostridium cochlearium NLAE zl C224. It holds 14 reactions and 15 genes.
The model file names no subsystems; reactions are grouped by the subsystem or pathway that their identifiers have in BiGG, VMH, KEGG or MetaCyc, so a group may be only a fragment of its pathway.

1. Aspartate kinase (ASPK), EC 2.7.2.4
   L-Aspartate + ATP <=> 4-Phospho-L-aspartate + ADP  (cytosol)
   Genes: CKV72_RS09790 [WP_089863576_1] or WP_089864238.1

2. Aspartate-semialdehyde dehydrogenase (ASAD), EC 1.2.1.11
   L-Aspartate 4-semialdehyde + NADP+ + Phosphate <=> 4-Phospho-L-aspartate + H+ + NADPH  (cytosol)
   Genes: CKV72_RS09490 [WP_089863666_1]

3. L-allo-threonine dehydrogenase (ATHRDHr), EC 1.1.1.381
   L-Allo-threonine + NADP+ <=> L-2-Amino-3-oxobutanoate + H+ + NADPH  (cytosol)
   Genes: WP_089867087.1

4. Homoserine dehydrogenase (NADPH) (HSDy), EC 1.1.1.3
   L-Homoserine + NADP+ <=> L-Aspartate 4-semialdehyde + H+ + NADPH  (cytosol)
   Genes: WP_089863015.1 or CKV72_RS09785 [WP_089863578_1]

5. Dihydrodipicolinate synthase (DHDPS)
   L-Aspartate 4-semialdehyde + Pyruvate => 2,3-Dihydrodipicolinate + H+ + 2 H2O  (cytosol)
   Genes: dapA [WP_089863665_1]

6. Dihydrodipicolinate reductase (NADPH) (DHDPRy), EC 1.3.1.26
   2,3-Dihydrodipicolinate + H+ + NADPH => NADP+ + 2,3,4,5-Tetrahydrodipicolinate  (cytosol)
   Genes: dapB [WP_089863663_1]

7. Tetrahydrodipicolinate succinylase (THDPS), EC 2.3.1.117
   H2O + Succinyl-CoA + 2,3,4,5-Tetrahydrodipicolinate => CoA + N-Succinyl-2-L-amino-6-oxoheptanedioate  (cytosol)

8. Succinyldiaminopimelate transaminase (SDPTA), EC 2.6.1.17
   2-Oxoglutarate + N-Succinyl-LL-2,6-diaminoheptanedioate <=> L-Glutamate + N-Succinyl-2-L-amino-6-oxoheptanedioate  (cytosol)

9. Homoserine kinase (HSK), EC 2.7.1.39
   ATP + L-Homoserine => ADP + H+ + O-Phospho-L-homoserine  (cytosol)
   Genes: thrB [WP_089863574_1]

10. Threonine synthase (THRS), EC 4.2.3.1
   H2O + O-Phospho-L-homoserine => Phosphate + L-Threonine  (cytosol)
   Genes: WP_089863695.1 or thrC [WP_089865164_1]

11. Succinyl-diaminopimelate desuccinylase (SDPDS), EC 3.5.1.18
   H2O + N-Succinyl-LL-2,6-diaminoheptanedioate => LL-2,6-Diaminoheptanedioate + Succinate  (cytosol)
   Genes: pepV [WP_089867670_1]

12. Diaminopimelate epimerase (DAPE), EC 5.1.1.7
   LL-2,6-Diaminoheptanedioate <=> Meso-2,6-Diaminoheptanedioate  (cytosol)

13. Diaminopimelate decarboxylase (DAPDC), EC 4.1.1.20
   Meso-2,6-Diaminoheptanedioate + H+ => CO2 + L-Lysine  (cytosol)
   Genes: WP_089863378.1

14. Lysine decarboxylase (LYSDC), EC 4.1.1.18
   H+ + L-Lysine => 1,5-Diaminopentane + CO2  (cytosol)
   Genes: WP_089865557.1 or CKV72_RS00355 [WP_089867732_1]